Pathway: Biosynthesis of cofactors - Allofrancisella inopinata
KEGG pathway aii01240
Organism: Allofrancisella inopinata (Prokaryotes > Bacteria > other Gammaproteobacteria > Allofrancisella)
Projected from a reference pathway through KEGG orthologs, so not all of it need apply to this organism.
Class: Pathway map

Pyrimidine ribonucleotide biosynthesis, UMP => UDP/UTP,CDP/CTP (module M00052, complete in this genome):
1) UMP <=> UDP. ATP + UMP <=> ADP + UDP (R00158, EC 2.7.4.22). Catalysed by uridylate kinase: E4K63_07230.
2) UDP <=> UTP. ATP + UDP <=> ADP + UTP (R00156, EC 2.7.4.6). Catalysed by nucleoside-diphosphate kinase: E4K63_07020.
3) UTP => CTP. ATP + UTP + Ammonia <=> ADP + Orthophosphate + CTP (R00571, EC 6.3.4.2). Catalysed by CTP synthase: E4K63_07025. Alternatively: ATP + UTP + L-Glutamine + H2O <=> ADP + Orthophosphate + CTP + L-Glutamate (R00573, EC 6.3.4.2). Catalysed by CTP synthase: E4K63_07025.
4) CTP <=> CDP. ATP + CDP <=> ADP + CTP (R00570, EC 2.7.4.6). Catalysed by nucleoside-diphosphate kinase: E4K63_07020.

Coenzyme A biosynthesis, pantothenate => CoA (module M00120, complete in this genome):
1) Pantothenate => D-4'-Phosphopantothenate. ATP + Pantothenate <=> ADP + D-4'-Phosphopantothenate (R03018, EC 2.7.1.33). Catalysed by type III pantothenate kinase: E4K63_01165.
2) D-4'-Phosphopantothenate => (R)-4'-Phosphopantothenoyl-L-cysteine. CTP + D-4'-Phosphopantothenate + L-Cysteine <=> CMP + Diphosphate + (R)-4'-Phosphopantothenoyl-L-cysteine (R04231, EC 6.3.2.5). Catalysed by phosphopantothenoylcysteine decarboxylase / phosphopantothenate---cysteine ligase: coaBC (E4K63_03950).
3) (R)-4'-Phosphopantothenoyl-L-cysteine => Pantetheine 4'-phosphate. (R)-4'-Phosphopantothenoyl-L-cysteine <=> Pantetheine 4'-phosphate + CO2 (R03269, EC 4.1.1.36). Catalysed by phosphopantothenoylcysteine decarboxylase / phosphopantothenate---cysteine ligase: coaBC.
4) Pantetheine 4'-phosphate => Dephospho-CoA. ATP + Pantetheine 4'-phosphate <=> Diphosphate + Dephospho-CoA (R03035, EC 2.7.7.3). Catalysed by pantetheine-phosphate adenylyltransferase: coaD (E4K63_05200).
5) Dephospho-CoA => CoA. ATP + Dephospho-CoA <=> ADP + CoA (R00130, EC 2.7.1.24). Catalysed by dephospho-CoA kinase: E4K63_06655.

Biotin biosynthesis, pimeloyl-ACP/CoA => biotin (module M00123, complete in this genome):
1) Pimeloyl-[acyl-carrier protein] => 8-Amino-7-oxononanoate. Pimeloyl-[acyl-carrier protein] + L-Alanine <=> 8-Amino-7-oxononanoate + Acyl-carrier protein + CO2 (R10124, EC 2.3.1.47). Catalysed by 8-amino-7-oxononanoate synthase: E4K63_04755, E4K63_06635.
2) New starting compound: Pimeloyl-CoA => 8-Amino-7-oxononanoate. Pimeloyl-CoA + L-Alanine <=> 8-Amino-7-oxononanoate + CoA + CO2 (R03210, EC 2.3.1.47). Catalysed by 8-amino-7-oxononanoate synthase: E4K63_04755, E4K63_06635.
3) 8-Amino-7-oxononanoate => 7,8-Diaminononanoate. S-Adenosyl-L-methionine + 8-Amino-7-oxononanoate <=> S-Adenosyl-4-methylthio-2-oxobutanoate + 7,8-Diaminononanoate (R03231, EC 2.6.1.62). Catalysed by adenosylmethionine---8-amino-7-oxononanoate aminotransferase: bioA (E4K63_04745).
4) 7,8-Diaminononanoate => Dethiobiotin. ATP + 7,8-Diaminononanoate + CO2 <=> ADP + Orthophosphate + Dethiobiotin (R03182, EC 6.3.3.3). Catalysed by dethiobiotin synthetase: bioD (E4K63_04765).
5) Dethiobiotin => Biotin. Dethiobiotin + Sulfur donor + 2 S-Adenosyl-L-methionine + 2 e- + 2 H+ <=> Biotin + 2 L-Methionine + 2 5'-Deoxyadenosine (R01078, EC 2.8.1.6). Catalysed by biotin synthase: bioB (E4K63_04750).

Adenine ribonucleotide biosynthesis, IMP => ADP,ATP (module M00049, complete in this genome):
1) IMP => N6-(1,2-Dicarboxyethyl)-AMP. GTP + IMP + L-Aspartate <=> GDP + Orthophosphate + N6-(1,2-Dicarboxyethyl)-AMP (R01135, EC 6.3.4.4). Catalysed by adenylosuccinate synthase: E4K63_07370.
2) N6-(1,2-Dicarboxyethyl)-AMP => AMP. N6-(1,2-Dicarboxyethyl)-AMP <=> Fumarate + AMP (R01083, EC 4.3.2.2). Catalysed by adenylosuccinate lyase: E4K63_00595.
3) AMP => ADP. ATP + AMP <=> 2 ADP (R00127, EC 2.7.4.3). Catalysed by adenylate kinase: E4K63_03885.
4) ADP => ATP. ATP + NDP <=> ADP + Nucleoside triphosphate (R00331, EC 2.7.4.6). Catalysed by nucleoside-diphosphate kinase: E4K63_07020.

Lipoic acid biosynthesis, plants and bacteria, octanoyl-ACP => dihydrolipoyl-E2/H (module M00881, complete in this genome):
1) Octanoyl-[acp] => [Lipoyl-carrier protein E2]-N6-octanoyl-L-lysine. Octanoyl-[acp] + Lipoyl-carrier protein E2 <=> [Lipoyl-carrier protein E2]-N6-octanoyl-L-lysine + Acyl-carrier protein (R12427, EC 2.3.1.181). Catalysed by lipoyl(octanoyl) transferase: lipB (E4K63_04535).
2) [Lipoyl-carrier protein E2]-N6-octanoyl-L-lysine => Enzyme N6-(dihydrolipoyl)lysine. [Lipoyl-carrier protein E2]-N6-octanoyl-L-lysine + [Fe-S] cluster scaffold protein carrying a [4Fe-4S]2+ cluster + 2 S-Adenosyl-L-methionine + 2 Reduced [2Fe-2S] ferredoxin + 8 H+ <=> Enzyme N6-(dihydrolipoyl)lysine + [Fe-S] cluster scaffold protein + 2 Hydrogen sulfide + 4 Fe2+ + 2 L-Methionine + 2 5'-Deoxyadenosine + 2 Oxidized [2Fe-2S] ferredoxin (R12423, EC 2.8.1.8). Catalysed by lipoyl synthase: lipA (E4K63_03795).
3) From the substrate of step 1: Octanoyl-[acp] => [Glycine cleavage system H]-N6-octanoyl-L-lysine. Octanoyl-[acp] + Glycine cleavage system H <=> [Glycine cleavage system H]-N6-octanoyl-L-lysine + Acyl-carrier protein (R12428, EC 2.3.1.181). Catalysed by lipoyl(octanoyl) transferase: lipB.
4) [Glycine cleavage system H]-N6-octanoyl-L-lysine => Dihydrolipoylprotein. [Glycine cleavage system H]-N6-octanoyl-L-lysine + [Fe-S] cluster scaffold protein carrying a [4Fe-4S]2+ cluster + 2 S-Adenosyl-L-methionine + 2 Reduced [2Fe-2S] ferredoxin + 8 H+ <=> Dihydrolipoylprotein + [Fe-S] cluster scaffold protein + 2 Hydrogen sulfide + 4 Fe2+ + 2 L-Methionine + 2 5'-Deoxyadenosine + 2 Oxidized [2Fe-2S] ferredoxin (R12424, EC 2.8.1.8). Catalysed by lipoyl synthase: lipA.

Glutathione biosynthesis, glutamate => glutathione (module M00118, complete in this genome):
1) L-Glutamate => gamma-L-Glutamyl-L-cysteine. ATP + L-Glutamate + L-Cysteine <=> ADP + Orthophosphate + gamma-L-Glutamyl-L-cysteine (R00894, EC 6.3.2.2). Catalysed by glutamate---cysteine ligase: gshA (E4K63_06990).
2) gamma-L-Glutamyl-L-cysteine => Glutathione. ATP + gamma-L-Glutamyl-L-cysteine + Glycine <=> ADP + Orthophosphate + Glutathione (R00497, EC 6.3.2.3). Catalysed by glutathione synthase: gshB (E4K63_04335).

Heme biosynthesis, plants and bacteria, glutamate => heme (module M00121, partly present):
1) L-Glutamate => L-Glutamyl-tRNA(Glu). tRNA(Glu) + L-Glutamate + ATP <=> L-Glutamyl-tRNA(Glu) + Diphosphate + AMP (R05578, EC 6.1.1.17). Catalysed by glutamyl-tRNA synthetase: gltX (E4K63_00905).
2) L-Glutamyl-tRNA(Glu) => (S)-4-Amino-5-oxopentanoate. L-Glutamyl-tRNA(Glu) + NADPH + H+ <=> (S)-4-Amino-5-oxopentanoate + tRNA(Glu) + NADP+ (R04109, EC 1.2.1.70). Catalysed by glutamyl-tRNA reductase: E4K63_01400.
3) (S)-4-Amino-5-oxopentanoate => 5-Aminolevulinate. 5-Aminolevulinate <=> (S)-4-Amino-5-oxopentanoate (R02272, EC 5.4.3.8). Catalysed by glutamate-1-semialdehyde 2,1-aminomutase: hemL (E4K63_04330).
4) 5-Aminolevulinate => Porphobilinogen. 2 5-Aminolevulinate <=> Porphobilinogen + 2 H2O (R00036, EC 4.2.1.24). Catalysed by porphobilinogen synthase: hemB (E4K63_02505).
5) Porphobilinogen => Hydroxymethylbilane. 4 Porphobilinogen + H2O <=> Hydroxymethylbilane + 4 Ammonia (R00084, EC 2.5.1.61). Catalysed by hydroxymethylbilane synthase: hemC (E4K63_00060).
6) Hydroxymethylbilane => Uroporphyrinogen III. Hydroxymethylbilane <=> Uroporphyrinogen III + H2O (R03165, EC 4.2.1.75). Catalysed by uroporphyrinogen-III synthase: E4K63_05650.
7) Uroporphyrinogen III => Coproporphyrinogen III. Uroporphyrinogen III <=> Coproporphyrinogen III + 4 CO2 (R03197, EC 4.1.1.37). Catalysed by uroporphyrinogen decarboxylase: E4K63_00785.
8) Coproporphyrinogen III => Protoporphyrinogen IX. Coproporphyrinogen III + Oxygen <=> Protoporphyrinogen IX + 2 CO2 + 2 H2O (R03220, EC 1.3.3.3). Catalysed by coproporphyrinogen III oxidase: hemF (E4K63_04930).
9) Protoporphyrinogen IX => Protoporphyrin. Reaction R03222 or R09489 or R12605. No gene is listed for this step.
10) Protoporphyrin => Heme. Protoporphyrin + Fe2+ <=> Heme + 2 H+ (R00310, EC 4.98.1.1). Catalysed by protoporphyrin/coproporphyrin ferrochelatase: E4K63_03960.

Pimeloyl-ACP biosynthesis, BioC-BioH pathway, malonyl-ACP => pimeloyl-ACP (module M00572, partly present):
1) Malonyl-[acyl-carrier protein] => Malonyl-[acp] methyl ester. S-Adenosyl-L-methionine + Malonyl-[acyl-carrier protein] <=> S-Adenosyl-L-homocysteine + Malonyl-[acp] methyl ester (R09543, EC 2.1.1.197). Catalysed by malonyl-CoA O-methyltransferase: E4K63_01650, E4K63_04760.
2) Malonyl-[acp] methyl ester => 3-Ketoglutaryl-[acp] methyl ester. Malonyl-[acp] methyl ester + Malonyl-[acyl-carrier protein] <=> 3-Ketoglutaryl-[acp] methyl ester + CO2 + Acyl-carrier protein (R10115, EC 2.3.1.179). Catalysed by 3-oxoacyl-[acyl-carrier-protein] synthase II: fabF (E4K63_02075).
3) 3-Ketoglutaryl-[acp] methyl ester => 3-Hydroxyglutaryl-[acp] methyl ester. 3-Ketoglutaryl-[acp] methyl ester + NADPH + H+ <=> 3-Hydroxyglutaryl-[acp] methyl ester + NADP+ (R10116, EC 1.1.1.100). Catalysed by 3-oxoacyl-[acyl-carrier protein] reductase: fabG (E4K63_02065).
4) 3-Hydroxyglutaryl-[acp] methyl ester => Enoylglutaryl-[acp] methyl ester. 3-Hydroxyglutaryl-[acp] methyl ester <=> Enoylglutaryl-[acp] methyl ester + H2O (R10117, EC 4.2.1.59). Catalysed by 3-hydroxyacyl-[acyl-carrier-protein] dehydratase: fabZ (E4K63_06325).
5) Enoylglutaryl-[acp] methyl ester => Glutaryl-[acp] methyl ester. Enoylglutaryl-[acp] methyl ester + NADPH + H+ <=> Glutaryl-[acp] methyl ester + NADP+ (R10118, EC 1.3.1.10). Catalysed by enoyl-[acyl-carrier protein] reductase I: E4K63_03090.
6) Glutaryl-[acp] methyl ester => 3-Ketopimeloyl-[acp] methyl ester. Glutaryl-[acp] methyl ester + Malonyl-[acyl-carrier protein] <=> 3-Ketopimeloyl-[acp] methyl ester + CO2 + Acyl-carrier protein (R10119, EC 2.3.1.179). Catalysed by 3-oxoacyl-[acyl-carrier-protein] synthase II: fabF.
7) 3-Ketopimeloyl-[acp] methyl ester => 3-Hydroxypimeloyl-[acp] methyl ester. 3-Ketopimeloyl-[acp] methyl ester + NADPH + H+ <=> 3-Hydroxypimeloyl-[acp] methyl ester + NADP+ (R10120, EC 1.1.1.100). Catalysed by 3-oxoacyl-[acyl-carrier protein] reductase: fabG.
8) 3-Hydroxypimeloyl-[acp] methyl ester => Enoylpimeloyl-[acp] methyl ester. 3-Hydroxypimeloyl-[acp] methyl ester <=> Enoylpimeloyl-[acp] methyl ester + H2O (R10121, EC 4.2.1.59). Catalysed by 3-hydroxyacyl-[acyl-carrier-protein] dehydratase: fabZ.
9) Enoylpimeloyl-[acp] methyl ester => Pimeloyl-[acyl-carrier protein] methyl ester. Enoylpimeloyl-[acp] methyl ester + NADPH + H+ <=> Pimeloyl-[acyl-carrier protein] methyl ester + NADP+ (R10122, EC 1.3.1.10). Catalysed by enoyl-[acyl-carrier protein] reductase I: E4K63_03090.
10) Pimeloyl-[acyl-carrier protein] methyl ester => Pimeloyl-[acyl-carrier protein]. Reaction R09725. No gene is listed for this step.

Riboflavin biosynthesis, plants and bacteria, GTP => riboflavin/FMN/FAD (module M00125, partly present):
1) GTP => 2,5-Diamino-6-(5-phospho-D-ribosylamino)pyrimidin-4(3H)-one. GTP + 4 H2O <=> Formate + 2,5-Diamino-6-(5-phospho-D-ribosylamino)pyrimidin-4(3H)-one + 2 Orthophosphate (R00425, EC 3.5.4.25). Catalysed by 3,4-dihydroxy 2-butanone 4-phosphate synthase / GTP cyclohydrolase II: ribB (E4K63_07970).
2) 2,5-Diamino-6-(5-phospho-D-ribosylamino)pyrimidin-4(3H)-one => 5-Amino-6-(5'-phosphoribosylamino)uracil. 2,5-Diamino-6-(5-phospho-D-ribosylamino)pyrimidin-4(3H)-one + H2O <=> 5-Amino-6-(5'-phosphoribosylamino)uracil + Ammonia (R03459, EC 3.5.4.26). Catalysed by diaminohydroxyphosphoribosylaminopyrimidine deaminase / 5-amino-6-(5-phosphoribosylamino)uracil reductase: ribD (E4K63_07980).
3) 5-Amino-6-(5'-phosphoribosylamino)uracil => 5-Amino-6-(5'-phospho-D-ribitylamino)uracil. 5-Amino-6-(5'-phospho-D-ribitylamino)uracil + NADP+ <=> 5-Amino-6-(5'-phosphoribosylamino)uracil + NADPH + H+ (R03458, EC 1.1.1.193). Catalysed by diaminohydroxyphosphoribosylaminopyrimidine deaminase / 5-amino-6-(5-phosphoribosylamino)uracil reductase: ribD.
4) 5-Amino-6-(5'-phospho-D-ribitylamino)uracil => 5-Amino-6-(1-D-ribitylamino)uracil. Reaction R07280. No gene is listed for this step.
5) New starting compound: D-Ribulose 5-phosphate => L-3,4-Dihydroxybutan-2-one 4-phosphate. D-Ribulose 5-phosphate <=> L-3,4-Dihydroxybutan-2-one 4-phosphate + Formate (R07281, EC 4.1.99.12). Catalysed by 3,4-dihydroxy 2-butanone 4-phosphate synthase / GTP cyclohydrolase II: ribB.
6) 5-Amino-6-(1-D-ribitylamino)uracil + L-3,4-Dihydroxybutan-2-one 4-phosphate => 6,7-Dimethyl-8-(D-ribityl)lumazine. 5-Amino-6-(1-D-ribitylamino)uracil + L-3,4-Dihydroxybutan-2-one 4-phosphate <=> 6,7-Dimethyl-8-(D-ribityl)lumazine + 2 H2O + Orthophosphate (R04457, EC 2.5.1.78). Catalysed by 6,7-dimethyl-8-ribityllumazine synthase: E4K63_07965.
7) 6,7-Dimethyl-8-(D-ribityl)lumazine => Riboflavin. 2 6,7-Dimethyl-8-(D-ribityl)lumazine <=> Riboflavin + 5-Amino-6-(1-D-ribitylamino)uracil (R00066, EC 2.5.1.9). Catalysed by riboflavin synthase: E4K63_07975.
8) Riboflavin => FMN. ATP + Riboflavin <=> ADP + FMN (R00549, EC 2.7.1.26). Catalysed by riboflavin kinase / FMN adenylyltransferase: ribF (E4K63_01610).
9) FMN => FAD. ATP + FMN <=> Diphosphate + FAD (R00161, EC 2.7.7.2). Catalysed by riboflavin kinase / FMN adenylyltransferase: ribF.

Ubiquinone biosynthesis, prokaryotes, chorismate (+ polyprenyl-PP) => ubiquinol (module M00117, partly present):
1) Chorismate <=> 4-Hydroxybenzoate. 4-Hydroxybenzoate + Pyruvate <=> Chorismate (R01302, EC 4.1.3.40). Catalysed by chorismate lyase: E4K63_02325.
2) 4-Hydroxybenzoate + all-trans-Polyprenyl diphosphate => 4-Hydroxy-3-polyprenylbenzoate. all-trans-Polyprenyl diphosphate + 4-Hydroxybenzoate <=> 4-Hydroxy-3-polyprenylbenzoate + Diphosphate (R05000, EC 2.5.1.39). Catalysed by 4-hydroxybenzoate polyprenyltransferase: E4K63_02320.
3) 4-Hydroxy-3-polyprenylbenzoate => 2-Polyprenylphenol. Reaction R04985. No gene is listed for this step.
4) 2-Polyprenylphenol => 2-Polyprenyl-6-hydroxyphenol. 2-Polyprenylphenol + NADPH + H+ + Oxygen <=> 2-Polyprenyl-6-hydroxyphenol + NADP+ + H2O (R08768, EC 1.14.13.240). Catalysed by 2-polyprenylphenol 6-hydroxylase: E4K63_03395.
5) 2-Polyprenyl-6-hydroxyphenol => 2-Polyprenyl-6-methoxyphenol. 2-Polyprenyl-6-hydroxyphenol + S-Adenosyl-L-methionine <=> 2-Polyprenyl-6-methoxyphenol + S-Adenosyl-L-homocysteine (R08769, EC 2.1.1.222). Catalysed by 2-polyprenyl-6-hydroxyphenyl methylase / 3-demethylubiquinone-9 3-methyltransferase: ubiG (E4K63_06020).
6) 2-Polyprenyl-6-methoxyphenol => 2-Methoxy-6-all-trans-polyprenyl-1,4-benzoquinol. 2-Polyprenyl-6-methoxyphenol + Oxygen <=> 2-Methoxy-6-all-trans-polyprenyl-1,4-benzoquinol + H2O (R12658, EC 1.14.13.-). Catalysed by 2-octaprenyl-6-methoxyphenol hydroxylase: E4K63_03390.
7) 2-Methoxy-6-all-trans-polyprenyl-1,4-benzoquinol => 5-Methoxy-2-methyl-3-(all-trans-polyprenyl)benzene-1,4-diol. S-Adenosyl-L-methionine + 2-Methoxy-6-all-trans-polyprenyl-1,4-benzoquinol <=> S-Adenosyl-L-homocysteine + 5-Methoxy-2-methyl-3-(all-trans-polyprenyl)benzene-1,4-diol (R09737, EC 2.1.1.201). Catalysed by demethylmenaquinone methyltransferase / 2-methoxy-6-polyprenyl-1,4-benzoquinol methylase: ubiE (E4K63_01675).
8) 5-Methoxy-2-methyl-3-(all-trans-polyprenyl)benzene-1,4-diol => 3-Demethylubiquinol. 5-Methoxy-2-methyl-3-(all-trans-polyprenyl)benzene-1,4-diol + Reduced acceptor + Oxygen <=> 3-Demethylubiquinol + Acceptor + H2O (R12067, EC 1.14.99.60). Catalysed by 3-demethoxyubiquinol 3-hydroxylase: coq7 (E4K63_03590).
9) 3-Demethylubiquinol => Ubiquinol. S-Adenosyl-L-methionine + 3-Demethylubiquinol <=> S-Adenosyl-L-homocysteine + Ubiquinol (R12657, EC 2.1.1.64). Catalysed by 2-polyprenyl-6-hydroxyphenyl methylase / 3-demethylubiquinone-9 3-methyltransferase: ubiG.

Tetrahydrofolate biosynthesis, mediated by ribA and trpF, GTP => THF (module M00840, partly present):
1) GTP => 2,5-Diamino-6-(5-phospho-D-ribosylamino)pyrimidin-4(3H)-one. Reaction R00425 (ribB), as in step 1 of module M00125.
2) 2,5-Diamino-6-(5-phospho-D-ribosylamino)pyrimidin-4(3H)-one => Dihydroneopterin phosphate. Reaction R11072. No gene is listed for this step.
3) Dihydroneopterin phosphate => 7,8-Dihydroneopterin. Reaction R04621. No gene is listed for this step.
4) 7,8-Dihydroneopterin => 6-(Hydroxymethyl)-7,8-dihydropterin. 7,8-Dihydroneopterin <=> Glycolaldehyde + 6-(Hydroxymethyl)-7,8-dihydropterin (R03504, EC 4.1.2.25). Catalysed by 7,8-dihydroneopterin aldolase/epimerase/oxygenase: E4K63_04300.
5) 6-(Hydroxymethyl)-7,8-dihydropterin => 6-Hydroxymethyl-7,8-dihydropterin diphosphate. ATP + 6-(Hydroxymethyl)-7,8-dihydropterin <=> AMP + 6-Hydroxymethyl-7,8-dihydropterin diphosphate (R03503, EC 2.7.6.3). Catalysed by 2-amino-4-hydroxy-6-hydroxymethyldihydropteridine diphosphokinase / dihydropteroate synthase: folP (E4K63_04320).
6) From the product of step 4: 6-(Hydroxymethyl)-7,8-dihydropterin => Dihydropteroate. 6-(Hydroxymethyl)-7,8-dihydropterin + 4-Aminobenzoate <=> Dihydropteroate + H2O (R03066, EC 2.5.1.15). Catalysed by 2-amino-4-hydroxy-6-hydroxymethyldihydropteridine diphosphokinase / dihydropteroate synthase: folP.
7) From the product of step 5: 6-Hydroxymethyl-7,8-dihydropterin diphosphate => Dihydropteroate. 6-Hydroxymethyl-7,8-dihydropterin diphosphate + 4-Aminobenzoate <=> Diphosphate + Dihydropteroate (R03067, EC 2.5.1.15). Catalysed by 2-amino-4-hydroxy-6-hydroxymethyldihydropteridine diphosphokinase / dihydropteroate synthase: folP.
8) Dihydropteroate => Dihydrofolate. ATP + Dihydropteroate + L-Glutamate <=> ADP + Orthophosphate + Dihydrofolate (R02237, EC 6.3.2.12, 6.3.2.17). Catalysed by dihydrofolate synthase / folylpolyglutamate synthase: E4K63_07010.
9) Dihydrofolate <=> Tetrahydrofolate. Tetrahydrofolate + NAD+ <=> Dihydrofolate + NADH + H+ (R00936, EC 1.5.1.3). Catalysed by dihydrofolate reductase: E4K63_07245. Alternatively: Tetrahydrofolate + NADP+ <=> Dihydrofolate + NADPH + H+ (R00939, EC 1.5.1.3). Catalysed by dihydrofolate reductase: E4K63_07245.

De novo pyrimidine biosynthesis, glutamine (+ PRPP) => UMP (module M00051, partly present):
1) L-Glutamine => Carbamoyl phosphate. 2 ATP + L-Glutamine + HCO3- + H2O <=> 2 ADP + Orthophosphate + L-Glutamate + Carbamoyl phosphate (R00575, EC 6.3.5.5). Catalysed by carbamoyl-phosphate synthase large subunit: carB (E4K63_00035); carbamoyl-phosphate synthase small subunit: carA (E4K63_00040).
2) Carbamoyl phosphate => N-Carbamoyl-L-aspartate. Carbamoyl phosphate + L-Aspartate <=> Orthophosphate + N-Carbamoyl-L-aspartate (R01397, EC 2.1.3.2). Catalysed by aspartate carbamoyltransferase catalytic subunit: pyrB (E4K63_00030).
3) N-Carbamoyl-L-aspartate => (S)-Dihydroorotate. (S)-Dihydroorotate + H2O <=> N-Carbamoyl-L-aspartate (R01993, EC 3.5.2.3). Catalysed by dihydroorotase: E4K63_07595.
4) (S)-Dihydroorotate => Orotate. (S)-Dihydroorotate + Quinone <=> Orotate + Hydroquinone (R01868, EC 1.3.5.2). Catalysed by dihydroorotate dehydrogenase: E4K63_07605.
5) Orotate + 5-Phospho-alpha-D-ribose 1-diphosphate => Orotidine 5'-phosphate. Orotidine 5'-phosphate + Diphosphate <=> Orotate + 5-Phospho-alpha-D-ribose 1-diphosphate (R01870, EC 2.4.2.10). Catalysed by orotate phosphoribosyltransferase: pyrE (E4K63_02110).
6) Orotidine 5'-phosphate => UMP. Orotidine 5'-phosphate <=> UMP + CO2 (R00965, EC 4.1.1.23). Catalysed by orotidine-5'-phosphate decarboxylase: pyrF (E4K63_07600).

C1-unit interconversion, prokaryotes (module M00140, partly present):
1) Tetrahydrofolate => 5,10-Methylenetetrahydrofolate. 5,10-Methylenetetrahydrofolate + Glycine + H2O <=> Tetrahydrofolate + L-Serine (R00945, EC 2.1.2.1). Catalysed by glycine hydroxymethyltransferase: E4K63_05000.
2) 5,10-Methylenetetrahydrofolate <=> 5,10-Methenyltetrahydrofolate. 5,10-Methylenetetrahydrofolate + NADP+ <=> 5,10-Methenyltetrahydrofolate + NADPH (R01220, EC 1.5.1.5). Catalysed by methylenetetrahydrofolate dehydrogenase (NADP+) / methenyltetrahydrofolate cyclohydrolase: folD (E4K63_02405).
3) 5,10-Methenyltetrahydrofolate <=> 10-Formyltetrahydrofolate. 5,10-Methenyltetrahydrofolate + H2O <=> 10-Formyltetrahydrofolate + H+ (R01655, EC 3.5.4.9). Catalysed by methylenetetrahydrofolate dehydrogenase (NADP+) / methenyltetrahydrofolate cyclohydrolase: folD.
4) 10-Formyltetrahydrofolate => Tetrahydrofolate. Reaction R00943. No gene is listed for this step.

Further reactions:
  Demethylmenaquinol => Menaquinol. Demethylmenaquinol + S-Adenosyl-L-methionine <=> Menaquinol + S-Adenosyl-L-homocysteine (R09736, EC 2.1.1.163). Catalysed by demethylmenaquinone methyltransferase / 2-methoxy-6-polyprenyl-1,4-benzoquinol methylase: ubiE.
  Coproporphyrin III => Fe-coproporphyrin III. Fe-coproporphyrin III + 2 H+ <=> Coproporphyrin III + Fe2+ (R11329, EC 4.99.1.9). Catalysed by protoporphyrin/coproporphyrin ferrochelatase: E4K63_03960.
  Deamino-NAD+ => NAD+. ATP + Deamino-NAD+ + Ammonia <=> AMP + Diphosphate + NAD+ (R00189, EC 6.3.1.5). Catalysed by NAD+ synthase: nadE (E4K63_01920).
  D-Fructose 6-phosphate => D-Mannose 6-phosphate. D-Mannose 6-phosphate <=> D-Fructose 6-phosphate (R00772, EC 5.3.1.8). Catalysed by mannose-6-phosphate isomerase: E4K63_02390.
  D-Glucose 1-phosphate => UDP-glucose. UTP + D-Glucose 1-phosphate <=> Diphosphate + UDP-glucose (R00289, EC 2.7.7.9). Catalysed by UTP--glucose-1-phosphate uridylyltransferase: galU (E4K63_04855).
  2-Oxo-3-hydroxy-4-phosphobutanoate <=> O-Phospho-4-hydroxy-L-threonine. O-Phospho-4-hydroxy-L-threonine + 2-Oxoglutarate <=> 2-Oxo-3-hydroxy-4-phosphobutanoate + L-Glutamate (R05085, EC 2.6.1.52). Catalysed by phosphoserine aminotransferase: serC (E4K63_04935).
  Thiamine => Thiamin diphosphate. ATP + Thiamine <=> AMP + Thiamin diphosphate (R00619, EC 2.7.6.2). Catalysed by thiamine pyrophosphokinase: E4K63_05360.
  6-Amino-6-deoxyfutalosine => Dehypoxanthine futalosine. 6-Amino-6-deoxyfutalosine + H2O <=> Dehypoxanthine futalosine + Adenine (R10668, EC 3.2.2.30). Catalysed by adenosylhomocysteine/aminodeoxyfutalosine nucleosidase: E4K63_03215.
  8-Amino-7-(carboxyamino)nonanoate => Dethiobiotin. 8-Amino-7-(carboxyamino)nonanoate + ATP <=> Dethiobiotin + ADP + Orthophosphate (R12934, EC 6.3.3.3). Catalysed by dethiobiotin synthetase: bioD.
  Chorismate => 4-Amino-4-deoxychorismate. Chorismate + L-Glutamine <=> 4-Amino-4-deoxychorismate + L-Glutamate (R01716, EC 2.6.1.85). Catalysed by para-aminobenzoate synthetase / 4-amino-4-deoxychorismate lyase: E4K63_04290.
  4-Amino-4-deoxychorismate => 4-Aminobenzoate. 4-Amino-4-deoxychorismate <=> 4-Aminobenzoate + Pyruvate (R05553, EC 4.1.3.38). Catalysed by para-aminobenzoate synthetase / 4-amino-4-deoxychorismate lyase: E4K63_04290.
  Phylloquinone => Phylloquinol. Phylloquinone + NADH + H+ <=> Phylloquinol + NAD+ (R03816, EC 1.6.5.2). Catalysed by NAD(P)H dehydrogenase (quinone): wrbA (E4K63_07325).
  Heme => Heme O. Heme + H2O + trans,trans-Farnesyl diphosphate <=> Heme O + Diphosphate (R07411, EC 2.5.1.141). Catalysed by heme o synthase: cyoE (E4K63_07770).
  GTP => 7,8-Dihydroneopterin 3'-triphosphate. GTP + H2O <=> 7,8-Dihydroneopterin 3'-triphosphate + Formate (R00424, EC 3.5.4.16). Catalysed by GTP cyclohydrolase IA: folE (E4K63_04260).
  Menaquinone => Menaquinol. Menaquinone + H+ + NADH <=> Menaquinol + NAD+ (R02964, EC 1.6.5.2). Catalysed by NAD(P)H dehydrogenase (quinone): wrbA.
  NAD+ => NADP+. ATP + NAD+ <=> ADP + NADP+ (R00104, EC 2.7.1.23). Catalysed by NAD+ kinase: E4K63_05790.
  Dihydrofolate <=> Folate. Dihydrofolate + NAD+ <=> Folate + NADH + H+ (R02235, EC 1.5.1.3). Catalysed by dihydrofolate reductase: E4K63_07245.
  Folate => Tetrahydrofolate. Tetrahydrofolate + 2 NAD+ <=> Folate + 2 NADH + 2 H+ (R00937, EC 1.5.1.3). Catalysed by dihydrofolate reductase: E4K63_07245.
  Tetrahydrofolate <=> THF-L-glutamate. ATP + Tetrahydrofolate + L-Glutamate <=> ADP + Orthophosphate + THF-L-glutamate (R00942, EC 6.3.2.17). Catalysed by dihydrofolate synthase / folylpolyglutamate synthase: E4K63_07010.
  Folate => Tetrahydrofolate. Tetrahydrofolate + 2 NADP+ <=> Folate + 2 NADPH + 2 H+ (R00940, EC 1.5.1.3). Catalysed by dihydrofolate reductase: E4K63_07245.
  Dihydrofolate <=> Folate. Dihydrofolate + NADP+ <=> Folate + NADPH + H+ (R02236, EC 1.5.1.3). Catalysed by dihydrofolate reductase: E4K63_07245.
  Enzyme N6-(dihydrolipoyl)lysine <=> Enzyme N6-(lipoyl)lysine. Enzyme N6-(dihydrolipoyl)lysine + NAD+ <=> Enzyme N6-(lipoyl)lysine + NADH + H+ (R07618, EC 1.8.1.4). Catalysed by dihydrolipoyl dehydrogenase: lpdA (E4K63_06415).
  Pyridoxal <=> Pyridoxal phosphate. ATP + Pyridoxal <=> ADP + Pyridoxal phosphate (R00174, EC 2.7.1.35). Catalysed by pyridoxine kinase: E4K63_07750.
  L-Methionine => S-Adenosyl-L-methionine. Orthophosphate + Diphosphate + S-Adenosyl-L-methionine <=> ATP + L-Methionine + H2O (R00177, EC 2.5.1.6). Catalysed by S-adenosylmethionine synthetase: E4K63_01325.
  Nicotinate => Nicotinate D-ribonucleotide. Nicotinate D-ribonucleotide + Diphosphate + ADP + Orthophosphate <=> Nicotinate + 5-Phospho-alpha-D-ribose 1-diphosphate + ATP + H2O + H+ (R01724, EC 6.3.4.21). Catalysed by nicotinate phosphoribosyltransferase: E4K63_01925.
  Pyridoxine <=> Pyridoxine phosphate. ATP + Pyridoxine <=> ADP + Pyridoxine phosphate (R01909, EC 2.7.1.35). Catalysed by pyridoxine kinase: E4K63_07750.
  L-Cysteine => [Enzyme]-S-sulfanylcysteine. [Enzyme]-cysteine + L-Cysteine <=> [Enzyme]-S-sulfanylcysteine + L-Alanine (R07460, EC 2.8.1.7). Catalysed by cysteine desulfurase: E4K63_04715.
  Octanoic acid => [Lipoyl-carrier protein E2]-N6-octanoyl-L-lysine. ATP + Octanoic acid + Lipoyl-carrier protein E2 <=> [Lipoyl-carrier protein E2]-N6-octanoyl-L-lysine + AMP + Diphosphate (R12429, EC 6.3.1.20). Catalysed by lipoate---protein ligase: E4K63_05040.
  7,8-Dihydrobiopterin => Tetrahydrobiopterin. Tetrahydrobiopterin + NADP+ <=> 7,8-Dihydrobiopterin + NADPH + H+ (R11765, EC 1.5.1.3). Catalysed by dihydrofolate reductase: E4K63_07245.
  THF-polyglutamate <=> THF-polyglutamate. ATP + THF-polyglutamate(n) + L-Glutamate <=> ADP + Orthophosphate + THF-polyglutamate(n+1) (R04241, EC 6.3.2.17). Catalysed by dihydrofolate synthase / folylpolyglutamate synthase: E4K63_07010.

Modules complete in this genome:
  Adenine ribonucleotide biosynthesis, IMP => ADP,ATP (M00049)
  Pyrimidine ribonucleotide biosynthesis, UMP => UDP/UTP,CDP/CTP (M00052)
  Glutathione biosynthesis, glutamate => glutathione (M00118)
  Coenzyme A biosynthesis, pantothenate => CoA (M00120)
  Biotin biosynthesis, pimeloyl-ACP/CoA => biotin (M00123)
  Lipoic acid biosynthesis, plants and bacteria, octanoyl-ACP => dihydrolipoyl-E2/H (M00881)
